Transport, mitochondrial in Homo sapiens (part 3 of 3)
Subsystem of Results_IEM_Recon3DStar (opencobra/COBRA.papers), a genome-scale metabolic model of Homo sapiens. It holds 389 reactions and 49 genes.

- Phosphatidic acid (homo sapiens) [cytosol] <=> Phosphatidic acid (homo sapiens) [mitochondrion]. Transport of Phosphatidate, Mitochondrial, no gene assigned. PMID 11808865, 12064372, 21343587. AH: Indoxyl sulfate is formed from bacteria-derived indole via indoxyl in the liver. Carried out by cytochrome P450, family 2, subfamily E, polypeptide 1 (CYP2E1) and sulfotransferase SULT1A1.
- 5,10-Methylenetetrahydrofolate [cytosol] <=> 5,10-Methylenetetrahydrofolate [mitochondrion]. Transport of 5,10-Methylenetetrahydrofolate, Mitochondrial, no gene assigned. PMID 21476605, 21343587, 21303967. AH: Indoxyl sulfate produced in the liver is transported via OAT1 (Slc22a6) transporter into the kidney, where it causes ureamic toxicity. SS changed the directionality to reversible for making the reaction flux consistent.
- 2-Methyl-3-oxopropanoate [cytosol] => 2-Methyl-3-oxopropanoate [mitochondrion]. Transport of 2-Methyl-3-Oxopropanoate, Mitochondrial, no gene assigned. PMID 21343587. AH: p-cresol produced by gut bacteria in the lumen is converted to p-cresol sulfate in the liver.
- Methylmalonate [mitochondrion] <=> Methylmalonate [cytosol]. Transport of Methylmalonate, Mitochondrial, no gene assigned. PMID 21343587. AH: p-cresol sulfate produced in the liver is secreted into the blood and circulated.
- H+ [cytosol] + 3 4 Hydroxyphenyl lactate C9H9O4 [cytosol] <=> H+ [mitochondrion] + 3 4 Hydroxyphenyl lactate [mitochondrion]. Transport of 3-(4-Hydroxyphenyl)Lactate, Mitochondrial, no gene assigned.
- 3-Hydroxy-2-methylpropanoate [mitochondrion] => 3-Hydroxy-2-methylpropanoate [cytosol]. Transport of 3-Hydroxy-Isobutyrate, Mitochondrial, no gene assigned.
- 3-Hydroxypropanoate [cytosol] <=> 3-Hydroxypropanoate [mitochondrion]. Transport of 3-Hydroxypropionate, Mitochondrial, no gene assigned.
- N-Acetyl-L-glutamate [cytosol] <=> N-Acetyl-L-glutamate [mitochondrion]. Transport of N-Acetyl-L-Glutamate, Mitochondrial, no gene assigned.
- L-Homoserine [mitochondrion] <=> L-Homoserine [cytosol]. Transport of L-Homoserine, Mitochondrial, no gene assigned.
- Phosphatidyl glycerol phosphate (homo sapiens) [mitochondrion] <=> Phosphatidyl glycerol phosphate (homo sapiens) [cytosol]. Transport of Phosphatidyl Glycerol Phosphate, Mitochondrial, no gene assigned.
- Prostaglandin E2 [mitochondrion] <=> Prostaglandin E2 [cytosol]. Transport of Prostaglandin E2, Mitochondrial, no gene assigned.
- Phosphatidylglycerol (homo sapiens) [mitochondrion] <=> Phosphatidylglycerol (homo sapiens) [cytosol]. Transport of Phosphatidylglycerol, Endoplasmatic Reticulum, no gene assigned.
- 2 H+ + 5-Formiminotetrahydrofolate <=> Ammonium + 5,10-Methenyltetrahydrofolate in the cytosol. Formiminotetrahydrofolate Cyclodeaminase (Ec 4.3.1.4), encoded by FTCD or FTCD.
- H+ [mitochondrion] + Phenylpyruvate [mitochondrion] <=> H+ [cytosol] + Phenylpyruvate [cytosol]. Transport of Phenylpyruvate via Proton Symport, Mitochondrial, encoded by MPC1 and MPC2.
- 2-methylbutyrylglycine [mitochondrion] => 2-methylbutyrylglycine [cytosol]. 2-Methylbutyrylglycine Transport, Mitochondrial, no gene assigned.
- 3-methylcrotonoylglycine [mitochondrion] => 3-methylcrotonoylglycine [cytosol]. 3-Methyl-Crotonyl-Glycine Transport, Mitochondrial, no gene assigned.
- Isovalerylglycine [mitochondrion] => Isovalerylglycine [cytosol]. Isovalerylglycine Transport, Mitochondrial, no gene assigned.
- N-Acetyl-Tyrosine [mitochondrion] => N-Acetyl-Tyrosine [cytosol]. Transport of N-Acetyl-Tyrosine into Cytosol, no gene assigned.
- 3-O-methyldopa [cytosol] => 3-O-methyldopa [mitochondrion]. Transport of 3-Methoxy-Tyrosine into Mitochondrial, no gene assigned.
- N-Acetylvanilalanine [mitochondrion] => N-Acetylvanilalanine [cytosol]. Transport of Acetyl-Vanilalanine, no gene assigned.
- 2-Methyl-3-Hydroxy-Butyrate [mitochondrion] => 2-Methyl-3-Hydroxy-Butyrate [cytosol]. Transport of 2-Methyl-3-Hydroxy-Butyrate, Mitochondrial, no gene assigned.
- 2-Methyl-3-Oxo-Valerate [mitochondrion] => 2-Methyl-3-Oxo-Valerate [cytosol]. Transport of 2-Methyl-3-Oxo-Valerate, Mitochondrial, no gene assigned.
- 3-Methyl-Glutaconate [mitochondrion] => 3-Methyl-Glutaconate [cytosol]. Transport of 3-Methyl-Glutaconate, Mitochondrial, no gene assigned.
- Propionyl-Glycine [mitochondrion] => Propionyl-Glycine [cytosol]. Transport of Propionyl-Glycine, Mitochondrial, no gene assigned.
- Tiglyl Glycine [mitochondrion] => Tiglyl Glycine [cytosol]. Transport of Tiglylglycine, Mitochondrial, no gene assigned.
- 3-Hydroxy-Glutarate [mitochondrion] => 3-Hydroxy-Glutarate [cytosol]. Transport of 3-Hydroxy-Glutarate, Mitochondrial, no gene assigned.
- Glutaconate [mitochondrion] => Glutaconate [cytosol]. Transport of Glutaconate, Mitochondrial, no gene assigned.
- 3-Hydroxyisovaleric Acid [mitochondrion] => 3-Hydroxyisovaleric Acid [cytosol]. Transport of 3-Hydroxy-Isovalerate, Mitochondrial, no gene assigned.
- 4-Hydroxy-Butyrate [mitochondrion] => 4-Hydroxy-Butyrate [cytosol]. Transport of 4-Hydroxy-Butyrate, Mitochondrial, no gene assigned.
- H+ [cytosol] + 7Z,10Z-Hexadecadienoic Acid [mitochondrion] => H+ [mitochondrion] + 7Z,10Z-Hexadecadienoic Acid [cytosol]. Transport of 7Z, 10Z-Hexadecadienoic Acid into Cytosol (EC 3.1.1.34), encoded by UCP1. PMID 25901891. Systematic prediction of health-relevant human-microbial co-metabolism through a computational framework
- H+ [cytosol] + (Z,Z,Z)-7,10,13-Hexadecatrienoic Acid [mitochondrion] => H+ [mitochondrion] + (Z,Z,Z)-7,10,13-Hexadecatrienoic Acid [cytosol]. Transport of 7, 10, 13-Hexadecatrienoic Acid into Cytosol (EC 3.1.1.34), encoded by UCP1. PMID 25901891. Systematic prediction of health-relevant human-microbial co-metabolism through a computational framework
- H+ [cytosol] + Trans-Delta-2-Heptadecanoic Acid [mitochondrion] => H+ [mitochondrion] + Trans-Delta-2-Heptadecanoic Acid [cytosol]. Transport of Trans-Delta-2-Heptadecanoic Acid, Mitochondrial (EC 3.1.1.34), encoded by UCP1.
- H+ [cytosol] + 5,8,11,14,17-Eicosapentenoic Acid [mitochondrion] => H+ [mitochondrion] + 5,8,11,14,17-Eicosapentenoic Acid [cytosol]. Transport of 5, 8, 11, 14, 17-Eicosapentenoic Acid, Mitochondrial, encoded by UCP1. PMID 12505311, 14999402, 19710929, 17604218, 16476485, 18288277, 16503871, 10529898, 11330046.
- Isobutyrylglycine [mitochondrion] => Isobutyrylglycine [cytosol]. Transport of Isobutyrylglycine into Cytosol, no gene assigned.
- N-acetyl-L-cysteine [mitochondrion] <=> N-acetyl-L-cysteine [cytosol]. Transport of N-Acetyl-L-Cysteine into Cytosol, no gene assigned. PMID 19498215. Added during debugging the metabolomic data sets, to enable their uptake by kidney and flux consistency in blood circulation.
- Agmatine [mitochondrion] <=> Agmatine [cytosol]. Transport of Agmatinium into Cytosol, no gene assigned. PMID 19498215. Added during debugging the metabolomic data sets, to enable their uptake by kidney and flux consistency in blood circulation.
- Trans 4 Hydroxycinnamate [mitochondrion] <=> Trans 4 Hydroxycinnamate C9H7O3 [cytosol]. Transport of Trans-4-Coumarate, Mitochondrial, no gene assigned. Added during debugging the metabolomic data sets, to enable their uptake by kidney and flux consistency in blood circulation.
- 4-Hydroxybenzoate [mitochondrion] <=> 4-Hydroxybenzoate [cytosol]. Transport of 4-Hydroxybenzoate, Mitochondrial, no gene assigned. PMID 19498215. Added during debugging the metabolomic data sets, to enable their uptake by kidney only, and not other organs.
- Succinic semialdehyde [mitochondrion] <=> Succinic semialdehyde [cytosol]. Transport of Succinic Semialdehyde, Mitochondrial, no gene assigned. PMID 19498215. Added during debugging the metabolomic data sets, to enable their uptake by kidney only, and not other organs.
- Tetracosatetraenoyl coenzyme A [cytosol] <=> Tetracosatetraenoyl coenzyme A [mitochondrion]. Fatty Acid Intracellular Transport, Mitochondrial (EC 3.5.4.1), no gene assigned. PMID 11257506, 3759988. JLR. Part of a famous suicide gene combination with 5-fluorocytosine
- Tetracosapentaenoyl coenzyme A, n-6 [cytosol] <=> Tetracosapentaenoyl coenzyme A, n-6 [mitochondrion]. Fatty Acid Intracellular Transport, Mitochondrial, no gene assigned. PMID 12856181.
- Tetracosapentaenoyl coenzyme A, n-3 [cytosol] <=> Tetracosapentaenoyl coenzyme A, n-3 [mitochondrion]. Fatty Acid Intracellular Transport, Mitochondrial (EC 2.7.4.14), no gene assigned. PMID 10462544, 11912132.
- GD3 (homo sapiens) [cytosol] => GD3 (homo sapiens) [mitochondrion]. Transport of Gd3, Mitochondrial, no gene assigned. PMID 10722669, 12838422.
- Butanoyl-CoA [cytosol] => Butanoyl-CoA [mitochondrion]. HMR_0157 (EC 1.5.1.20), no gene assigned. PMID 1119805, 2383427.
- Decanoyl-CoA (n-C10:0CoA) [cytosol] <=> Decanoyl-CoA (n-C10:0CoA) [mitochondrion]. HMR_0182, no gene assigned.
- Cardiolipin (homo sapiens) [cytosol] <=> Cardiolipin (homo sapiens) [mitochondrion]. HMR_0587 (EC 5.1.3.8), no gene assigned. PMID 12499362.
- 3alpha,7alpha,12alpha-Trihydroxy-5beta-cholestanoate [cytosol] <=> 3alpha,7alpha,12alpha-Trihydroxy-5beta-cholestanoate [mitochondrion]. Cholate Coenzyme A Ligase, encoded by SLC27A5 or SLC27A2. Added during debugging the metabolomic data sets, to enable their uptake by kidney only, and not other organs.
- 3alpha,7alpha,12alpha-Trihydroxy-5beta-cholestanoyl-CoA [cytosol] <=> 3alpha,7alpha,12alpha-Trihydroxy-5beta-cholestanoyl-CoA [mitochondrion]. 7Alpha-Hydroxycholest-4-En-3-One 12Alpha-Hydroxylase, encoded by CYP8B1. PMID 270706, 8790725, 12052898, 16448836, 7246125, 8776026. one proton added to reactant side for mass and charge balancing. Succinylacetone and succinylacetoacetate presumably originate from maleylacetoacetate or fumarylacetoacetate, or both, and their accumulation indicates a block at the fumarylacetoacetase (EC 3.7.1.2) step in the degradation of tyrosine. We suggest that the severe liver and kidney damage in hereditary tyrosinemia may be due to the accumulation of these tyrosine metabolites and that the primary enzyme defect in hereditary tyrosinemia may be decreased activity of fumarylacetoacetase.
- NMN [cytosol] <=> NMN C11H14N2O8P [mitochondrion]. HMR_4266, no gene assigned. PMID 16868315, 17901542, 17495600. fatty acid transport proteins mediate the uptake of long and very long chain fatty acids. These transport proteins are widely distributed and thought to possess fatty acid activating properties. May requires other proteins also.
- Protoporphyrin [cytosol] <=> Protoporphyrin [mitochondrion]. HMR_4756 (EC 3.6.3.44, 3.6.3.1), encoded by ABCB6. PMID 9070263, 11355874, 25947375.
- H+ [cytosol] + L-Glutamine [cytosol] => H+ [mitochondrion] + L-Glutamine [mitochondrion]. HMR_5101 (EC 3.6.3.44, 3.6.3.1), no gene assigned. PMID 9070263, 11355874, 25947375. Authors suggested that the abnormal organic aciduria occurred as a result of primary glutaryl-CoA dehydrogenase deficiency, conversion of some glutaryl-CoA to glutaconyl-CoA by, for example, fatty acyl-CoA dehydrogenase (and hence inhibition of the latter towards their more normal substrates), hydration of glutaconyl-CoA to 3-OH-glutaryl-CoA by enoyl-CoA hydratase, and hence, deacylcation of the accumulated CoA esters.
- Fe2+ [cytosol] => Fe2+ [mitochondrion]. HMR_5420 (EC 3.6.3.44, 3.6.3.1), encoded by SLC25A37 or SLC25A28. PMID 9070263, 11355874, 25947375. Last but not least, to increase the efflux of Glutaric acid (GA) and 3-hydroxyglutaric acids (3-OH-GA) from the CNS compartment trans-stimulation of specific transporters, such as OAT3 (Ohtsuki et al. 2002; Kikuchi et al. 2003), is an interesting novel target for future studies.
- H+ [cytosol] + Succinyl-CoA [cytosol] <=> H+ [mitochondrion] + Succinyl-CoA [mitochondrion]. HMR_7757, encoded by DBI. PMID 11581500, 10856719. When situated in a membrane, sphingolipids first of all can diffuse as monomers in four directions. If we do not take into account the motions of the entire molecule that do not result in transport, like the rotation around their longitudinal axis and the wobble (279), sphingolipids can diffuse laterally in the two-dimensional plane of the membrane; they can diffuse out of the membrane into the aqueous phase, and they can flip across the membrane into the opposite lipid monolayer.18 Of these movements, only diffusion out of the membrane may result in transport between cellular organelles. The 
- H+ [cytosol] + Choloyl-CoA(4-) [cytosol] <=> H+ [mitochondrion] + Choloyl-CoA(4-) [mitochondrion]. HMR_7758, encoded by DBI. PMID 11581500, 10856719. When situated in a membrane, sphingolipids first of all can diffuse as monomers in four directions. If we do not take into account the motions of the entire molecule that do not result in transport, like the rotation around their longitudinal axis and the wobble (279), sphingolipids can diffuse laterally in the two-dimensional plane of the membrane; they can diffuse out of the membrane into the aqueous phase, and they can flip across the membrane into the opposite lipid monolayer.18 Of these movements, only diffusion out of the membrane may result in transport between cellular organelles. The 
- Deoxycytidine [cytosol] <=> Deoxycytidine [mitochondrion]. HMR_8475, encoded by SLC29A1 or SLC29A2. PMID 11581500, 10856719. When situated in a membrane, sphingolipids first of all can diffuse as monomers in four directions. If we do not take into account the motions of the entire molecule that do not result in transport, like the rotation around their longitudinal axis and the wobble (279), sphingolipids can diffuse laterally in the two-dimensional plane of the membrane; they can diffuse out of the membrane into the aqueous phase, and they can flip across the membrane into the opposite lipid monolayer.18 Of these movements, only diffusion out of the membrane may result in transport between cellular organelles. The 
- L-Lactaldehyde [cytosol] <=> L-Lactaldehyde [mitochondrion]. HMR_8505, no gene assigned. PMID 11581500, 10856719. When situated in a membrane, sphingolipids first of all can diffuse as monomers in four directions. If we do not take into account the motions of the entire molecule that do not result in transport, like the rotation around their longitudinal axis and the wobble (279), sphingolipids can diffuse laterally in the two-dimensional plane of the membrane; they can diffuse out of the membrane into the aqueous phase, and they can flip across the membrane into the opposite lipid monolayer.18 Of these movements, only diffusion out of the membrane may result in transport between cellular organelles. The 
- lgt_S [cytosol] <=> lgt_S [mitochondrion]. HMR_8510, no gene assigned. PMID 11581500, 10856719. When situated in a membrane, sphingolipids first of all can diffuse as monomers in four directions. If we do not take into account the motions of the entire molecule that do not result in transport, like the rotation around their longitudinal axis and the wobble (279), sphingolipids can diffuse laterally in the two-dimensional plane of the membrane; they can diffuse out of the membrane into the aqueous phase, and they can flip across the membrane into the opposite lipid monolayer.18 Of these movements, only diffusion out of the membrane may result in transport between cellular organelles. The 
- Hydroxypyruvate [cytosol] <=> Hydroxypyruvate [mitochondrion]. HMR_8776, no gene assigned. PMID 11581500, 10856719. When situated in a membrane, sphingolipids first of all can diffuse as monomers in four directions. If we do not take into account the motions of the entire molecule that do not result in transport, like the rotation around their longitudinal axis and the wobble (279), sphingolipids can diffuse laterally in the two-dimensional plane of the membrane; they can diffuse out of the membrane into the aqueous phase, and they can flip across the membrane into the opposite lipid monolayer.18 Of these movements, only diffusion out of the membrane may result in transport between cellular organelles. The 
- 1-alpha,25-Dihydroxyvitamin D2 [mitochondrion] <=> 1-alpha,25-Dihydroxyvitamin D2 [cytosol]. 1A25HVITD2tm, no gene assigned.
- DCMP [mitochondrion] <=> DCMP [cytosol]. DCMPtm, no gene assigned.
- H+ [mitochondrial intermembrane space] => H+ [mitochondrion]. Htmi, encoded by SLC25A14 or UCP3 or UCP3 or UCP2 or SLC25A14 or UCP1 or SLC25A27. PMID 10998465. Lipids, retinyl palmitate, squalene and non-cholesterol sterols were measured at baseline and after 3, 4, 6, 9, 12 and 24 h postprandially in plasma, chylomicron, VLDL and VLDL bottom and, in six randomly chosen subjects, also in IDL, LDL and HDL. In the fasting samples, squalene was mainly transported in LDL and HDL, whereas in squalene-supplemented postprandium most of squalene was carried in the triglyceride-rich lipoproteins. Postprandial squalene and retinyl palmitate curves closely resembled each other. After the squalene-enriched dietary fat load, squalene was significantly increased co
- 3-Sulfino-L-alanine [mitochondrion] + L-Aspartate [cytosol] <=> 3-Sulfino-L-alanine [cytosol] + L-Aspartate [mitochondrion]. Cysteinesulfinate-Aspartate Mitochondrial Shuttle (EC 3.1.3.2), encoded by SLC25A13 or SLC25A12. PMID 14598172, 486467.
- H+ [cytosol] + L-Glutamate [cytosol] + L-Aspartate [mitochondrion] => H+ [mitochondrion] + L-Glutamate [mitochondrion] + L-Aspartate [cytosol]. Aspartate-Glutamate Mitochondrial Shuttle (EC 4.1.1.15), encoded by SLC25A12 or SLC25A13. PMID 14598172.
- H+ [cytosol] + L-Glutamate [cytosol] <=> H+ [mitochondrion] + L-Glutamate [mitochondrion]. L-Glutamate Reversible Transport via Proton Symport, Mitochondrial (EC 1.4.1.3), encoded by SLC25A18 or SLC25A12 or SLC25A22 or SLC25A13. PMID 12324473, 3368458.
- L-Glutamate [mitochondrion] + L-Proline [cytosol] => L-Glutamate [cytosol] + L-Proline [mitochondrion]. Facilitated Diffusion, no gene assigned. PMID 14977409.
- H+ [mitochondrion] + L-Arginine [cytosol] <=> H+ [cytosol] + L-Arginine [mitochondrion]. Arginine Mitochondrial Transport via Ornithine Carrier (EC 4.3.2.1), encoded by SLC25A2 or SLC25A15. PMID 14598172.
- H+ [cytosol] + L-Lysine [cytosol] + L-Arginine [mitochondrion] => H+ [mitochondrion] + L-Lysine [mitochondrion] + L-Arginine [cytosol]. Mitochondrial Carrier (Mc) Tcdb:2.A.29.19.1, encoded by SLC25A2. PMID 14598172.
- H+ [cytosol] + L-Lysine [mitochondrion] + L-Arginine [cytosol] => H+ [mitochondrion] + L-Lysine [cytosol] + L-Arginine [mitochondrion]. Mitochondrial Carrier (Mc) Tcdb:2.A.29.19.1, encoded by SLC25A2. PMID 14598172.
- H+ [cytosol] + Ornithine [cytosol] + L-Arginine [mitochondrion] => H+ [mitochondrion] + L-Arginine [cytosol] + Ornithine [mitochondrion]. Mitochondrial Carrier (Mc) Tcdb:2.A.29.19.1, encoded by SLC25A2. PMID 14598172.
- H+ [cytosol] + L-Arginine [cytosol] + Ornithine [mitochondrion] => H+ [mitochondrion] + Ornithine [cytosol] + L-Arginine [mitochondrion]. Mitochondrial Carrier (Mc) Tcdb:2.A.29.19.1, encoded by SLC25A2. PMID 14598172.
- H+ [cytosol] + L-Arginine [mitochondrion] + L-Histidine [cytosol] => H+ [mitochondrion] + L-Arginine [cytosol] + L-Histidine [mitochondrion]. Mitochondrial Carrier (Mc) Tcdb:2.A.29.19.1, encoded by SLC25A2. PMID 14598172.
- H+ [cytosol] + L-Arginine [cytosol] + L-Histidine [mitochondrion] => H+ [mitochondrion] + L-Arginine [mitochondrion] + L-Histidine [cytosol]. Mitochondrial Carrier (Mc) Tcdb:2.A.29.19.1, encoded by SLC25A2. PMID 14598172.
- H+ [cytosol] + L-Arginine [mitochondrion] + L-Citrulline [cytosol] => H+ [mitochondrion] + L-Arginine [cytosol] + L-Citrulline [mitochondrion]. Mitochondrial Carrier (Mc) Tcdb:2.A.29.19.1, encoded by SLC25A2. PMID 14598172.
- H+ [cytosol] + L-Arginine [cytosol] + L-Citrulline [mitochondrion] => H+ [mitochondrion] + L-Arginine [mitochondrion] + L-Citrulline [cytosol]. Mitochondrial Carrier (Mc) Tcdb:2.A.29.19.1, encoded by SLC25A2. PMID 14598172.
- L-Citrulline [mitochondrion] <=> L-Citrulline [cytosol]. Citrulline Mitochondrial Transport via Proton Antiport (EC 3.2.1.14), encoded by SLC25A2 or SLC25A15. PMID 14598172.
- H+ [cytosol] + Ornithine [mitochondrion] + L-Citrulline [cytosol] <=> H+ [mitochondrion] + Ornithine [cytosol] + L-Citrulline [mitochondrion]. Ornithine Mitochondrial Transport Exchange with Citruline, encoded by SLC25A15 or SLC25A2. PMID 1503811.
- H+ [cytosol] + L-Lysine [cytosol] + L-Citrulline [mitochondrion] => H+ [mitochondrion] + L-Lysine [mitochondrion] + L-Citrulline [cytosol]. Mitochondrial Carrier (Mc) Tcdb:2.A.29.19.1, encoded by SLC25A2. PMID 14598172.
- H+ [cytosol] + L-Lysine [mitochondrion] + L-Citrulline [cytosol] => H+ [mitochondrion] + L-Lysine [cytosol] + L-Citrulline [mitochondrion]. Mitochondrial Carrier (Mc) Tcdb:2.A.29.19.1, encoded by SLC25A2. PMID 14598172.
- H+ [cytosol] + Ornithine [cytosol] + L-Citrulline [mitochondrion] => H+ [mitochondrion] + Ornithine [mitochondrion] + L-Citrulline [cytosol]. Mitochondrial Carrier (Mc) Tcdb:2.A.29.19.1, encoded by SLC25A2. PMID 14598172.
- H+ [cytosol] + L-Citrulline [cytosol] + L-Histidine [mitochondrion] => H+ [mitochondrion] + L-Citrulline [mitochondrion] + L-Histidine [cytosol]. Mitochondrial Carrier (Mc) Tcdb:2.A.29.19.1, encoded by SLC25A2. PMID 14598172.
- H+ [cytosol] + L-Citrulline [mitochondrion] + L-Histidine [cytosol] => H+ [mitochondrion] + L-Citrulline [cytosol] + L-Histidine [mitochondrion]. Mitochondrial Carrier (Mc) Tcdb:2.A.29.19.1, encoded by SLC25A2. PMID 14598172.
- H+ [cytosol] + L-Lysine [cytosol] + L-Histidine [mitochondrion] => H+ [mitochondrion] + L-Lysine [mitochondrion] + L-Histidine [cytosol]. Mitochondrial Carrier (Mc) Tcdb:2.A.29.19.1, encoded by SLC25A2. PMID 14598172.
- H+ [cytosol] + L-Histidine [cytosol] => H+ [mitochondrion] + L-Histidine [mitochondrion]. Mitochondrial Carrier (Mc) Tcdb:2.A.29.19.1 (EC 3.5.4.15), encoded by SLC25A2. PMID 10348987, 14725335.
- H+ [cytosol] + Ornithine [cytosol] + L-Histidine [mitochondrion] => H+ [mitochondrion] + Ornithine [mitochondrion] + L-Histidine [cytosol]. Mitochondrial Carrier (Mc) Tcdb:2.A.29.19.1, encoded by SLC25A2. PMID 14598172.
- H+ [cytosol] + L-Lysine [mitochondrion] + L-Histidine [cytosol] => H+ [mitochondrion] + L-Lysine [cytosol] + L-Histidine [mitochondrion]. Mitochondrial Carrier (Mc) Tcdb:2.A.29.19.1, encoded by SLC25A2. PMID 14598172.
- H+ [cytosol] + L-Histidine [mitochondrion] => H+ [mitochondrion] + L-Histidine [cytosol]. Mitochondrial Carrier (Mc) Tcdb:2.A.29.19.1, encoded by SLC25A2. PMID 14598172.
- H+ [cytosol] + Ornithine [mitochondrion] + L-Histidine [cytosol] => H+ [mitochondrion] + Ornithine [cytosol] + L-Histidine [mitochondrion]. Mitochondrial Carrier (Mc) Tcdb:2.A.29.19.1, encoded by SLC25A2. PMID 14598172.
- H+ [cytosol] + Ornithine [mitochondrion] <=> H+ [mitochondrion] + Ornithine [cytosol]. Ornithine Mitochondrial Transport via Proton Antiport (EC 3.5.2.9), encoded by SLC25A2 or SLC25A15. PMID 9751079. AF Added from KEGG
- H+ [cytosol] + Ornithine [cytosol] + L-Lysine [mitochondrion] => H+ [mitochondrion] + L-Lysine [cytosol] + Ornithine [mitochondrion]. Mitochondrial Carrier (Mc) Tcdb:2.A.29.19.1, encoded by SLC25A2. PMID 14598172.
- H+ [mitochondrion] + L-Lysine [cytosol] <=> H+ [cytosol] + L-Lysine [mitochondrion]. Transport of Lysine  via Ornithine Carrier, Mitochondrial (EC 1.4.3.14), encoded by SLC25A2 or SLC25A15. PMID 10485319, 10772957, 6811962.
- H+ [cytosol] + L-Lysine [cytosol] + Ornithine [mitochondrion] => H+ [mitochondrion] + Ornithine [cytosol] + L-Lysine [mitochondrion]. Mitochondrial Carrier (Mc) Tcdb:2.A.29.19.1, encoded by SLC25A2. PMID 14598172.
- DADP [cytosol] + DCDP [mitochondrion] => DCDP [cytosol] + DADP [mitochondrion]. Transport of dADP via dCDP Antiport, encoded by SLC25A19. PMID 11226231.
- DADP [mitochondrion] + DUDP [cytosol] => DADP [cytosol] + DUDP [mitochondrion]. Transport of dUDP via dADP Antiport, encoded by SLC25A19. PMID 11226231.
- DADP [cytosol] + DGDP [mitochondrion] => DGDP [cytosol] + DADP [mitochondrion]. Transport of dADP via dGDP Antiport, encoded by SLC25A19. PMID 11226231.
- DADP [mitochondrion] + DTDP [cytosol] => DADP [cytosol] + DTDP [mitochondrion]. Transport of dTDP via dADP Antiport, encoded by SLC25A19. PMID 11226231.
- ADP [mitochondrion] + DADP [cytosol] => ADP [cytosol] + DADP [mitochondrion]. Transport of dADP via ADP Antiport, encoded by SLC25A19. PMID 11226231.
- DADP [mitochondrion] + DUTP [cytosol] => DADP [cytosol] + DUTP [mitochondrion]. Transport of dUTP via dADP Antiport, encoded by SLC25A19. PMID 11226231.
- ATP [mitochondrion] + DADP [cytosol] => ATP [cytosol] + DADP [mitochondrion]. Transport of dADP via ATP Antiport, encoded by SLC25A19. PMID 11226231.
- DADP [mitochondrion] + DTTP [cytosol] => DADP [cytosol] + DTTP [mitochondrion]. Transport of dTTP via dADP Antiport, encoded by SLC25A19. PMID 11226231.
- DCTP [cytosol] + DADP [mitochondrion] => DADP [cytosol] + DCTP [mitochondrion]. Transport of dCTP via dADP Antiport, encoded by SLC25A19. PMID 11226231.
- DGTP [cytosol] + DADP [mitochondrion] => DADP [cytosol] + DGTP [mitochondrion]. Transport of dGTP via dADP Antiport, encoded by SLC25A19. PMID 11226231.
- DATP [cytosol] + DADP [mitochondrion] => DADP [cytosol] + DATP [mitochondrion]. Transport of dATP via dADP Antiport, encoded by SLC25A19. PMID 11226231.
- DTDP [mitochondrion] + DUDP [cytosol] => DTDP [cytosol] + DUDP [mitochondrion]. Transport of dUDP via dTDP Antiport (EC 2.1.1.37), encoded by SLC25A19. PMID 11226231.
- ATP [mitochondrion] + DTDP [cytosol] => ATP [cytosol] + DTDP [mitochondrion]. Transport of dTDP via ATP Antiport, encoded by SLC25A19. PMID 11226231.
- DTDP [mitochondrion] + DUTP [cytosol] => DTDP [cytosol] + DUTP [mitochondrion]. Transport of dUTP via dTDP Antiport, encoded by SLC25A19. PMID 11226231.
- ADP [mitochondrion] + DTDP [cytosol] => ADP [cytosol] + DTDP [mitochondrion]. Transport of dTDP via ADP Antiport, encoded by SLC25A19. PMID 11226231.
- DTDP [mitochondrion] + DTTP [cytosol] => DTTP [mitochondrion] + DTDP [cytosol]. Transport of dTTP via dTDP Antiport, encoded by SLC25A19. PMID 11226231.
- DGDP [mitochondrion] + DTDP [cytosol] => DGDP [cytosol] + DTDP [mitochondrion]. Transport of dTDP via dGTP Antiport, encoded by SLC25A19. PMID 11226231.
- ATP [mitochondrion] + DGDP [cytosol] => ATP [cytosol] + DGDP [mitochondrion]. Transport of dGDP via ATP Antiport, encoded by SLC25A19. PMID 11226231.
- DGDP [mitochondrion] + DUDP [cytosol] => DGDP [cytosol] + DUDP [mitochondrion]. Transport of dUDP via dGDP Antiport (EC 2.1.1.37), encoded by SLC25A19. PMID 11226231.
- ADP [mitochondrion] + DGDP [cytosol] => ADP [cytosol] + DGDP [mitochondrion]. Mitochondrial Carrier (Mc) Tcdb:2.A.29.16.1, encoded by SLC25A19. PMID 14598172.
- DCDP [cytosol] + DGDP [mitochondrion] => DGDP [cytosol] + DCDP [mitochondrion]. Transport of dCDP via dGDP Antiport, encoded by SLC25A19. PMID 11226231.
- DCDP [mitochondrion] + DUDP [cytosol] => DCDP [cytosol] + DUDP [mitochondrion]. Transport of dUDP via dCDP Antiport, encoded by SLC25A19. PMID 11226231.
- ADP [mitochondrion] + DCDP [cytosol] => ADP [cytosol] + DCDP [mitochondrion]. Transport of dCDP via ADP Antiport, encoded by SLC25A19. PMID 11226231.
- DCDP [mitochondrion] + DTDP [cytosol] => DCDP [cytosol] + DTDP [mitochondrion]. Transport of dTDP via dCDP Antiport, encoded by SLC25A19. PMID 11226231.
- ATP [mitochondrion] + DCDP [cytosol] => ATP [cytosol] + DCDP [mitochondrion]. Transport of dCDP via ATP Antiport, encoded by SLC25A19. PMID 11226231.
- DATP [cytosol] + DCDP [mitochondrion] => DCDP [cytosol] + DATP [mitochondrion]. Transport of dATP via dCDP Antiport, encoded by SLC25A19. PMID 11226231.
- DCDP [mitochondrion] + DUTP [cytosol] => DCDP [cytosol] + DUTP [mitochondrion]. Transport of dUTP via dCDP Antiport, encoded by SLC25A19. PMID 11226231.
- DCDP [mitochondrion] + DTTP [cytosol] => DCDP [cytosol] + DTTP [mitochondrion]. Transport of dTTP via dCDP Antiport, encoded by SLC25A19. PMID 11226231.
- DCTP [cytosol] + DCDP [mitochondrion] => DCDP [cytosol] + DCTP [mitochondrion]. Transport of dCTP via dCDP Antiport, encoded by SLC25A19. PMID 11226231.
- DGTP [cytosol] + DCDP [mitochondrion] => DCDP [cytosol] + DGTP [mitochondrion]. Transport of dGTP via dCDP Antiport, encoded by SLC25A19. PMID 11226231.
- DATP [cytosol] + DTDP [mitochondrion] => DATP [mitochondrion] + DTDP [cytosol]. Transport of dATP via dTDP Antiport, encoded by SLC25A19. PMID 11226231.
- DGTP [cytosol] + DTDP [mitochondrion] => DGTP [mitochondrion] + DTDP [cytosol]. Transport of dGTP via dTDP Antiport, encoded by SLC25A19. PMID 11226231.
- DUDP [mitochondrion] + DUTP [cytosol] => DUDP [cytosol] + DUTP [mitochondrion]. Transport of dUTP via dUDP Antiport, encoded by SLC25A19. PMID 11226231.
- ADP [mitochondrion] + DUDP [cytosol] => ADP [cytosol] + DUDP [mitochondrion]. Transport of dUDP via ADP Antiport, encoded by SLC25A19. PMID 11226231.
- DUDP [mitochondrion] + DTTP [cytosol] => DTTP [mitochondrion] + DUDP [cytosol]. Transport of dTTP via dUDP Antiport, encoded by SLC25A19. PMID 11226231.
- ATP [mitochondrion] + DUDP [cytosol] => ATP [cytosol] + DUDP [mitochondrion]. Transport of dUDP via ATP Antiport, encoded by SLC25A19. PMID 11226231.
- DATP [cytosol] + DUDP [mitochondrion] => DATP [mitochondrion] + DUDP [cytosol]. Transport of dATP via dUDP Antiport, encoded by SLC25A19. PMID 11226231.
- DCTP [cytosol] + DUDP [mitochondrion] => DCTP [mitochondrion] + DUDP [cytosol]. Transport of dCTP via dUDP Antiport, encoded by SLC25A19. PMID 11226231.
- DGTP [cytosol] + DUDP [mitochondrion] => DGTP [mitochondrion] + DUDP [cytosol]. Transport of dGTP via dUDP Antiport, encoded by SLC25A19. PMID 11226231.
- DGDP [mitochondrion] + DUTP [cytosol] => DGDP [cytosol] + DUTP [mitochondrion]. Transport of dUTP via dGDP Antiport, encoded by SLC25A19. PMID 11226231.
- DGDP [mitochondrion] + DTTP [cytosol] => DGDP [cytosol] + DTTP [mitochondrion]. Transport of dTTP via dGDP Antiport, encoded by SLC25A19. PMID 11226231.
- DCTP [cytosol] + DGDP [mitochondrion] => DGDP [cytosol] + DCTP [mitochondrion]. Transport of dCTP via dGDP Antiport, encoded by SLC25A19. PMID 11226231.
- DGTP [cytosol] + DGDP [mitochondrion] => DGDP [cytosol] + DGTP [mitochondrion]. Transport of dGTP via dGDP Antiport, encoded by SLC25A19. PMID 11226231.
- DATP [cytosol] + DGDP [mitochondrion] => DGDP [cytosol] + DATP [mitochondrion]. Transport of dATP via dGDP Antiport, encoded by SLC25A19. PMID 11226231.
- H+ [cytosol] + 2-Oxobutanoate [cytosol] => H+ [mitochondrion] + 2-Oxobutanoate [mitochondrion]. Tcdb:2.A.1.13.5 Tcdb:2.A.1.13.1 (EC 1.14.13.72), encoded by SLC16A7 or SLC16A1. PMID 14653780, 6299366, 7430141.
- H+ [cytosol] + 2-Oxobutanoate [mitochondrion] => H+ [mitochondrion] + 2-Oxobutanoate [cytosol]. Tcdb:2.A.1.13.5 Tcdb:2.A.1.13.1 (EC 3.5.4.15), encoded by SLC16A7 or SLC16A1. PMID 17603022, 6240978, 7876265.
- H+ [cytosol] + L-Phenylalanine [cytosol] => H+ [mitochondrion] + L-Phenylalanine [mitochondrion]. Transport Reaction (EC 3.5.4.15), no gene assigned. PMID 17603022, 6240978, 7876265.
- H+ [cytosol] + L-Phenylalanine [mitochondrion] => H+ [mitochondrion] + L-Phenylalanine [cytosol]. Transport Reaction (EC 2.4.1.25), no gene assigned. PMID 17603022, 6240978, 7876265.